One subsystem of AGORA2 Escherichia coli O104 H4 str Ec11 5604, a genome-scale metabolic model of Escherichia coli O104 H4 str Ec11 5604, version 2.01: 9 reactions and 10 genes.

reaction | equation | compartment | EC | gene rule | PMID
Ferrochelatase, Cytosol | Fe2+ + Protoporphyrin -> 2 proton + Protoheme | cytosol | - | BAE70_RS20945 | -
Heme O synthase | Farnesyl diphosphate + Water + Protoheme -> Heme O + Diphosphate | cytosol | 2.5.1.- | BAE70_RS20700 | -
glutamate-1-semialdehyde aminotransferase | L-Glutamate 1-semialdehyde <-> 5-Amino-4-oxopentanoate | cytosol | 5.4.3.8 | BAE70_RS19230 | -
Porphobilinogen Synthase | 2 5-Amino-4-oxopentanoate -> 2 Water + proton + Porphobilinogen | cytosol | 4.2.1.24 | BAE70_RS20395 | -
Hydroxymethylbilane Synthase | Water + 4 Porphobilinogen -> Hydroxymethylbilane + 4 Ammonium | cytosol | 2.5.1.61, 4.3.1.8 | BAE70_RS15055 | -
Uroporphyrinogen-Iii Synthase | Hydroxymethylbilane -> Water + Uroporphyrinogen III | cytosol | 4.2.1.75 | BAE70_RS15050 or (BAE70_RS20235 or WP_001275861.1) | -
Uroporphyrinogen Decarboxylase (Uroporphyrinogen Iii) | 4 proton + Uroporphyrinogen III -> 4 Carbon dioxide + Coproporphyrinogen III | cytosol | 4.1.1.37 | BAE70_RS16095 | -
Coproporphyrinogen Oxidase (O2 Required) | Coproporphyrinogen III + 2 proton + O2 -> 2 Carbon dioxide + 2 Water + Protoporphyrinogen IX | cytosol | 1.3.3.3 | BAE70_RS07055 | -
uroporphyrinogen decarboxylase (uroporphyrinogen I) | UroporphyrinogenI + 4 proton -> 4 Carbon dioxide + Coproporphyrinogen I | cytosol | 4.1.1.37 | BAE70_RS16095 | -

Subsystem: Heme synthesis